Alanine, aspartate and glutamate metabolism in Rothia mucilaginosa DY-18
Subsystem of KBase model GCF_000011025.1, a genome-scale metabolic model of Rothia mucilaginosa DY-18. It holds 7 reactions and 8 genes.
The model file names no subsystems; reactions are grouped by the subsystem or pathway that their identifiers have in BiGG, VMH, KEGG or MetaCyc, so a group may be only a fragment of its pathway.

1. (S)-1-pyrroline-5-carboxylate:NAD+ oxidoreductase (rxn00503_c0), EC 1.5.1.12
   2 H2O + NAD + 1-Pyrroline-5-carboxylate ⇌ NADH + L-Glutamate + H+  (cytosol)
   Genes: RMDY18_RS06060

2. L-glutamine:D-fructose-6-phosphate isomerase (deaminating) (rxn00555_c0), EC 2.6.1.16
   L-Glutamine + D-fructose-6-phosphate ⇌ L-Glutamate + D-Glucosamine phosphate  (cytosol)
   Genes: RMDY18_RS02285

3. L-Glutamate:NAD+ oxidoreductase (deaminating) (rxn00182_c0), EC 1.4.1.2, 1.4.1.3, 1.4.1.4
   H2O + NAD + L-Glutamate ⇌ NADH + NH3 + 2-Oxoglutarate + H+  (cytosol)
   Genes: RMDY18_RS00270

4. L-Aspartate:2-oxoglutarate aminotransferase (rxn00260_c0), EC 2.6.1.1
   2-Oxoglutarate + L-Aspartate ⇌ L-Glutamate + Oxaloacetate  (cytosol)
   Genes: RMDY18_RS01880 and RMDY18_RS02470

5. L-Glutamate:ammonia ligase (ADP-forming) (rxn00187_c0), EC 6.3.1.2
   ATP + NH3 + L-Glutamate → ADP + Phosphate + L-Glutamine + H+  (cytosol)
   Genes: RMDY18_RS05850 and RMDY18_RS03180

6. L-Glutamine amidohydrolase (rxn00189_c0), EC 3.5.1.2, 3.5.1.38, 6.3.5.4
   H2O + L-Glutamine → NH3 + L-Glutamate  (cytosol)
   Genes: RMDY18_RS03990

7. L-aspartate:L-glutamine amido-ligase (AMP-forming) (rxn00416_c0), EC 6.3.5.4
   H2O + ATP + L-Aspartate + L-Glutamine → PPi + AMP + L-Glutamate + 2 H+ + L-Asparagine  (cytosol)

Genes: RMDY18_RS02285, RMDY18_RS06060, RMDY18_RS00270, RMDY18_RS05850, RMDY18_RS03180, RMDY18_RS03990, RMDY18_RS01880, RMDY18_RS02470